AGORA2 Escherichia coli H397: Methionine and cysteine metabolism
Organism: Escherichia coli H397
30 reactions and 42 genes.

1. homoserine O-succinyltransferase, EC 2.3.1.46
   L-homoserine + Succinyl-CoA → CoA + O-Succinyl-L-homoserine  (cytosol)
   Genes: 656398.3.3335.peg

2. O-succinylhomoserine lyase reversible, EC 4.2.99.9
   L-cysteine + O-Succinyl-L-homoserine ⇌ L-cystathionine + H+ + Succinate  (cytosol)
   Genes: ESPG_RS02455 or WP_000197200.1

3. cystathionine b-lyase, EC 4.4.1.8
   L-cystathionine + H2O → L-homocysteine + Ammonium + Pyruvate  (cytosol)
   Genes: 656398.3.3827_18.peg

4. Adenosylhomocysteinase, EC 3.3.1.1
   S-Adenosyl-L-homocysteine + H2O ⇌ Adenosine + L-homocysteine  (cytosol)
   Genes: ESPG_RS01090

5. Cystathionine Beta-Synthase, EC 4.2.1.22
   L-homocysteine + L-serine → L-cystathionine + H2O  (cytosol)
   Genes: 656398.3.153_7.peg or 656398.3.159_5.peg

6. Methionine Synthase, EC 2.1.1.13
   5-Methyltetrahydrofolate + L-homocysteine → H+ + L-methionine + 5,6,7,8-Tetrahydrofolate  (cytosol)
   Genes: 656398.3.3329.peg

7. Methionine Adenosyltransferase, EC 2.5.1.6
   ATP + H2O + L-methionine → S-Adenosyl-L-methionine + phosphate + Diphosphate  (cytosol)
   Genes: ESPG_RS06905 or ESPG_RS09680

8. Methyltransferase, EC 2.1.1.-
   5 Methyltetrahydropteroyltri L glutamate + S-Adenosyl-L-homocysteine + H+ ⇌ S-Adenosyl-L-methionine + Tetrahydropteroyltri L glutamate  (cytosol)
   Genes: ESPG_RS01160 or WP_000153955.1

9. S-adenosyl-L-methionine:(S)-coclaurine-N-methyltransferase
   S-Adenosyl-L-methionine + (S)-Coclaurine ⇌ S-Adenosyl-L-homocysteine + H+ + (S)-N-Methylcoclaurine  (cytosol)
   Genes: ESPG_RS18700 or WP_001286588.1

10. S-adenosylhomocysteine nucleosidase reversible, EC 3.2.2.9
   S-Adenosyl-L-homocysteine + H2O ⇌ Adenine + S-Ribosyl-L-homocysteine  (cytosol)
   Genes: ESPG_RS12290 and ESPG_RS12290

11. S-ribosylhomocysteine cleavage enzyme, EC 4.4.1.21
   S-Ribosyl-L-homocysteine → 4,5-dihydroxy-2,3-pentanedione + L-homocysteine  (cytosol)
   Genes: WP_001130211.1 or ESPG_RS08220

12. 5 methyltetrahydropteroyltriglutamate homocysteine S methyltransferase, EC 2.1.1.14
   5 Methyltetrahydropteroyltri L glutamate + L-homocysteine → L-methionine + Tetrahydropteroyltri L glutamate  (cytosol)
   Genes: 656398.3.4941_18.peg

13. methionine g lyase, EC 4.4.1.11
   H2O + L-methionine → 2-Oxobutanoate + Methanethiol + Ammonium  (cytosol)
   Genes: ESPG_RS20475

14. O-succinylhomoserine lyase (elimination), reversible, EC 4.2.99.9
   H2O + O-Succinyl-L-homoserine ⇌ 2-Oxobutanoate + H+ + Ammonium + Succinate  (cytosol)
   Genes: ESPG_RS02455 or WP_000197200.1

15. L-methionine methanethiol-lyase
   L-methionine ⇌ 2-Aminobut-2-enoate + Methanethiol  (cytosol)
   Genes: ESPG_RS20475

16. L-methionine-S-oxide reductase, reversible, EC 1.8.4.13, 1.8.4.14
   L-Methionine Sulfoxide + Reduced thioredoxin ⇌ H2O + L-methionine + Oxidized thioredoxin  (cytosol)
   Genes: ESPG_RS10360

17. cysteine synthase (Thiosulfate), EC 2.5.1.47
   O-Acetyl-L-serine + Reduced thioredoxin + thiosulfate(2-) ⇌ Acetate + L-cysteine + H+ + Sulfite + Oxidized thioredoxin  (cytosol)
   Genes: ESPG_RS23785

18. Cysteine Desulfhydrase, EC 4.4.1.1
   L-cysteine + H2O → Hydrogen sulfide + Ammonium + Pyruvate  (cytosol)
   Genes: WP_000763935.1 or ESPG_RS06450

19. cysteine synthase, EC 2.5.1.47
   O-Acetyl-L-serine + Hydrogen sulfide → Acetate + L-cysteine + H+  (cytosol)
   Genes: 656398.3.153_7.peg or 656398.3.159_5.peg

20. Cysteine Transaminase, EC 2.6.1.1, 2.6.1.3
   2-Oxoglutarate + L-cysteine ⇌ L-glutamate + 3-mercaptopyruvate  (cytosol)
   Genes: WP_000612051.1

21. 2-keto-4-methylthiobutyrate transamination, EC 2.6.1.5, 2.6.1.57
   2-keto-4-methylthiobutyrate + L-glutamate → 2-Oxoglutarate + L-methionine  (cytosol)
   Genes: ESPG_RS15960

22. 3-Mercaptopyruvate:Cyanide Sulfurtransferase, EC 2.8.1.2
   3-mercaptopyruvate + Sulfite → Pyruvate + thiosulfate(2-)  (cytosol)
   Genes: ESPG_RS15180 or WP_000951218.1

23. 3-sulfolactate bisulfite-lyase
   3-Sulfolactate ⇌ H+ + Pyruvate + Sulfite  (cytosol)
   Genes: WP_001237802.1 or ESPG_RS19205

24. 3-Mercaptolactate:NAD+ Oxidoreductase, EC 1.1.1.27
   3-Mercaptolactate + NAD+ ⇌ H+ + 3-mercaptopyruvate + NADH  (cytosol)
   Genes: ESPG_RS03490

25. 3-Mercaptopyruvate Sulfurtransferase, EC 2.8.1.2
   hydrogen cyanide + 3-mercaptopyruvate → H+ + Pyruvate + thiocyanate  (cytosol)
   Genes: WP_000951218.1 or ESPG_RS15180

26. O-Acetyl-L-homoserine succinate-lyase (adding cysteine), EC 2.5.1.48
   O-Acetyl-L-homoserine + L-cysteine → Acetate + L-cystathionine + H+  (cytosol)
   Genes: 656398.3.4666.peg

27. S-adenosyl-L-methionine:S-adenosyl-L-methionine 3-amino-3-carboxypropyltransferase
   3 S-Adenosyl-L-methionine ⇌ 3 5-Methylthioadenosine + 4 H+ + Nicotianamine  (cytosol)
   Genes: ESPG_RS23785

28. RE3009C
   Phosphoadenosine phosphosulfate + Reduced thioredoxin → 2 H+ + adenosine 3,5-bismonophosphate(4-) + Sulfite + Oxidized thioredoxin  (cytosol)
   Genes: (ESPG_RS07865 and unknown gene) or (WP_000526507.1 or WP_000534662.1 or WP_000213028.1)

29. Serine acetyltransferase (EC 2.3.1.30)
   Acetyl-CoA + L-serine → O-Acetyl-L-serine + CoA  (cytosol)
   Genes: 656398.3.1578_4.peg or 656398.3.4455_1.peg

30. L-Serine Ammonia-Lyase Ec:4.3.1.17
   L-serine → Ammonium + Pyruvate  (cytosol)
   Genes: WP_000624295.1 or WP_000622122.1 or ((ESPG_RS05900 or ESPG_RS19970 or ESPG_RS07675) and (ESPG_RS05900 or ESPG_RS07675 or ESPG_RS19970))

Genes: ESPG_RS01160, WP_000153955.1, ESPG_RS01090, ESPG_RS12290, ESPG_RS18700, WP_001286588.1, ESPG_RS23785, WP_000763935.1, ESPG_RS06450, 656398.3.153_7.peg, 656398.3.159_5.peg, WP_000612051.1, 656398.3.3827_18.peg, ESPG_RS15180, WP_000951218.1, 656398.3.3335.peg, ESPG_RS03490, ESPG_RS06905, ESPG_RS09680, 656398.3.4666.peg, ESPG_RS20475, 656398.3.3329.peg, ESPG_RS10360, 656398.3.4941_18.peg, ESPG_RS07865, WP_000526507.1, WP_000534662.1, WP_000213028.1, WP_001130211.1, ESPG_RS08220, 656398.3.1578_4.peg, 656398.3.4455_1.peg, ESPG_RS02455, WP_000197200.1, WP_001237802.1, ESPG_RS19205, ESPG_RS15960, WP_000624295.1, WP_000622122.1, ESPG_RS05900, ESPG_RS19970, ESPG_RS07675